One subsystem of filtered-Reactions.tbl (DriesClose/Validation-PaRMMoSaHN), a genome-scale metabolic model of an organism or community that the file does not name: 6 reactions and 2 genes.

reaction | equation | compartment | EC | gene rule | PMID
3alpha-Hydroxy-5beta-cholanate:NAD+ oxidoreductase | NAD + Lithocholate <=> H+ + NADH + 3-Oxo-5beta-cholanate | cytosol | 1.1.1.52 | KDHFCO_08510 | -
3,7,12-trioxo-5beta-cholanate dehydrogenase | NAD + Cholate <=> H+ + NADH + (5beta,7alpha,12alpha)-7,12-dihydroxy-3-oxocholan-24-oate | cytosol | 1.1.1.52 | KDHFCO_08510 | -
rxn43871_c0 | H+ + NADH + 12-alpha-hydroxy-3 oxochol-4-enoate => NAD + (5beta,12alpha)-12-hydroxy-3-oxocholan-24-oate | cytosol | 1.3.1.114 | KDHFCO_01405 | -
3alpha-hydroxycholanate dehydrogenase (NAD+) utilizing DCA | NAD + Deoxycholate <=> H+ + NADH + (5beta,12alpha)-12-hydroxy-3-oxocholan-24-oate | cytosol | - | KDHFCO_08510 | -
3-alpha hydroxysteroid dehydrogenase, NAD+ dependent | NAD [cytosol] + Cholate [extracellular space] <=> H+ [cytosol] + NADH [cytosol] + (5beta,7alpha,12alpha)-7,12-dihydroxy-3-oxocholan-24-oate [extracellular space] | several | 1.1.1.52 | KDHFCO_08510 | -
3-dehydro-bile acid Δ4,6-reductase | H+ + NADH + 3-oxochol-4-en-24-oate-c0 => NAD + 3-Oxo-5beta-cholanate | cytosol | 1.3.1.114 | KDHFCO_01405 | -

Subsystem: bile acid 7alpha-dehydroxylation